Biotin metabolism in Staphylococcus aureus subsp aureus NN50
Subsystem of AGORA2 Staphylococcus aureus subsp aureus NN50, a genome-scale metabolic model of Staphylococcus aureus subsp aureus NN50, version 2.01. It holds 5 reactions and 6 genes.

1. 8-amino-7-oxononanoate synthase (AOXSr), EC 2.3.1.47
   L-alanine + H+ + Pimeloyl-CoA <-> 8-Amino-7-oxononanoate + CO2 + CoA  (cytosol)
   MetaNetX MNXR733

2. adenosylmethionine-8-amino-7-oxononanoate transaminase (AMAOTr), EC 2.6.1.62
   8-Amino-7-oxononanoate + S-Adenosyl-L-methionine <-> S-Adenosyl-4-methylthio-2-oxobutanoate + 7,8-Diaminononanoate  (cytosol)
   Genes: 1112349.3.2547.peg
   MetaNetX MNXR700

3. dethiobiotin synthase (DBTS), EC 6.3.3.3
   ATP + CO2 + 7,8-Diaminononanoate -> ADP + Dethiobiotin + 3 H+ + phosphate  (cytosol)
   Genes: 1112349.3.2548.peg
   MetaNetX MNXR1455

4. Biotin synthase (BTS4), EC 2.8.1.6
   S-Adenosyl-L-methionine + Dethiobiotin + Sulfur -> Biotin + 5-Deoxyadenosine + H+ + L-methionine  (cytosol)
   Genes: 1112349.3.2546.peg
   MetaNetX MNXR81823

5. biotin-carboxyl-carrier-protein:carbon-dioxide ligase (ADP-forming) (BTNCLi)
   Holocarboxylase (biotin covalent bound to Lys residue of apoC) + ATP + Bicarbonate -> ADP + Carboxybiotin-carboxyl-carrier protein + H+ + phosphate  (cytosol)
   Genes: NN50_RS09180 and NN50_RS08795 and unknown gene and NN50_RS09185

Genes: 1112349.3.2547.peg, NN50_RS09180, NN50_RS08795, NN50_RS09185, 1112349.3.2546.peg, 1112349.3.2548.peg